One subsystem of tarmod3 (hongzhonglu/AlphaGEM), a genome-scale metabolic model of Saccharomyces cerevisiae S288C: 6 reactions and 1 gene.

1. leukotriene A4 hydrolase, EC 3.3.2.6
   H2O + leukotriene A4 <=> (5S,6S)-di-HETE  (cytosol)
   Genes: O94544
   Evidence: PMID 11601994

2. leukotriene A4 hydrolase, EC 3.3.2.6
   H2O + leukotriene A4 <=> (5S,6S)-di-HETE  (nucleus)
   Genes: O94544
   Evidence: PMID 11601994

3. leukotriene A4 hydrolase, EC 3.3.2.6
   H2O + leukotriene A4 <=> Delta(6)-trans,Delta(8)-cis-leukotriene B4  (cytosol)
   Genes: O94544
   Evidence: PMID 11601994

4. leukotriene A4 hydrolase, EC 3.3.2.6
   H2O + leukotriene A4 <=> Delta(6)-trans,Delta(8)-cis-leukotriene B4  (nucleus)
   Genes: O94544
   Evidence: PMID 11601994

5. leukotriene A4 hydrolase, EC 3.3.2.6
   H2O + leukotriene A4 <=> leukotriene B4  (cytosol)
   Genes: O94544
   Evidence: PMID 11601994

6. leukotriene A4 hydrolase, EC 3.3.2.6
   H2O + leukotriene A4 <=> leukotriene B4  (nucleus)
   Genes: O94544
   Evidence: PMID 11601994

Subsystem: Arachidonic acid metabolism